# Metabolic pathways - Colwellia sp. PAMC 21821 (part 5 of 8)
KEGG pathway colw01100
Organism: Colwellia sp. PAMC 21821 (Prokaryotes > Bacteria > other Gammaproteobacteria > Colwellia)
The steps and any description are KEGG's general ones. This genome's genes are matched to them by orthology.

## De novo pyrimidine biosynthesis, glutamine (+ PRPP) => UMP (module M00051, partly present)
1. L-Glutamine <=> Carbamoyl phosphate. 2 ATP + L-Glutamine + HCO3- + H2O <=> 2 ADP + Orthophosphate + L-Glutamate + Carbamoyl phosphate (R00575, EC 6.3.5.5). Catalysed by carbamoyl-phosphate synthase large subunit: carB (A3Q33_00625); carbamoyl-phosphate synthase small subunit: A3Q33_00630.
2. Carbamoyl phosphate <=> N-Carbamoyl-L-aspartate. Carbamoyl phosphate + L-Aspartate <=> Orthophosphate + N-Carbamoyl-L-aspartate (R01397, EC 2.1.3.2). Catalysed by aspartate carbamoyltransferase catalytic subunit: A3Q33_06355.
3. N-Carbamoyl-L-aspartate <=> (S)-Dihydroorotate. (S)-Dihydroorotate + H2O <=> N-Carbamoyl-L-aspartate (R01993, EC 3.5.2.3). Catalysed by dihydroorotase: A3Q33_17195.
4. (S)-Dihydroorotate <=> Orotate. (S)-Dihydroorotate + Quinone <=> Orotate + Hydroquinone (R01868, EC 1.3.5.2). Catalysed by dihydroorotate dehydrogenase: A3Q33_18970.
5. Orotate + 5-Phospho-alpha-D-ribose 1-diphosphate <=> Orotidine 5'-phosphate. Orotidine 5'-phosphate + Diphosphate <=> Orotate + 5-Phospho-alpha-D-ribose 1-diphosphate (R01870, EC 2.4.2.10). Catalysed by orotate phosphoribosyltransferase: pyrE (A3Q33_08990).
6. Orotidine 5'-phosphate <=> UMP. Orotidine 5'-phosphate <=> UMP + CO2 (R00965, EC 4.1.1.23). Catalysed by orotidine-5'-phosphate decarboxylase: A3Q33_16635.

## NAD biosynthesis, tryptophan => quinolinate => NAD (module M00912, partly present)
1. L-Tryptophan <=> L-Formylkynurenine. L-Tryptophan + Oxygen <=> L-Formylkynurenine (R00678, EC 1.13.11.11). Catalysed by tryptophan 2,3-dioxygenase: A3Q33_02705.
2. L-Formylkynurenine <=> L-Kynurenine. Reaction R01959. No gene is listed for this step.
3. L-Kynurenine <=> 3-Hydroxy-L-kynurenine. Reaction R01960. No gene is listed for this step.
4. 3-Hydroxy-L-kynurenine <=> 3-Hydroxyanthranilate. 3-Hydroxy-L-kynurenine + H2O <=> 3-Hydroxyanthranilate + L-Alanine (R02668, EC 3.7.1.3). Catalysed by kynureninase: A3Q33_02695.
5. 3-Hydroxyanthranilate <=> 2-Amino-3-carboxymuconate semialdehyde. 3-Hydroxyanthranilate + Oxygen <=> 2-Amino-3-carboxymuconate semialdehyde (R02665, EC 1.13.11.6). Catalysed by 3-hydroxyanthranilate 3,4-dioxygenase: A3Q33_02680.
6. 2-Amino-3-carboxymuconate semialdehyde <=> Quinolinate. Quinolinate + H2O <=> 2-Amino-3-carboxymuconate semialdehyde (R04293). Non-enzymatic.
7. Quinolinate <=> Nicotinate D-ribonucleotide. Reaction R03348 (A3Q33_05845), as in step 3 of module M00115.
8. Nicotinate D-ribonucleotide <=> Deamino-NAD+. Reaction R03005 (A3Q33_03720), as in step 4 of module M00115.
9. Deamino-NAD+ <=> NAD+. Reaction R00189 (nadE), as in step 5 of module M00115.

## Tryptophan metabolism, tryptophan => kynurenine => 2-aminomuconate (module M00038, partly present)
1. L-Tryptophan <=> L-Formylkynurenine. Reaction R00678 (A3Q33_02705), as in step 1 of module M00912.
2. L-Formylkynurenine <=> L-Kynurenine. Reaction R01959. No gene is listed for this step.
3. L-Kynurenine <=> 3-Hydroxy-L-kynurenine. Reaction R01960. No gene is listed for this step.
4. 3-Hydroxy-L-kynurenine <=> 3-Hydroxyanthranilate. Reaction R02668 (A3Q33_02695), as in step 4 of module M00912.
5. 3-Hydroxyanthranilate <=> 2-Amino-3-carboxymuconate semialdehyde. Reaction R02665 (A3Q33_02680), as in step 5 of module M00912.
6. 2-Amino-3-carboxymuconate semialdehyde <=> 2-Aminomuconate semialdehyde. 2-Amino-3-carboxymuconate semialdehyde <=> 2-Aminomuconate semialdehyde + CO2 (R04323, EC 4.1.1.45). Catalysed by aminocarboxymuconate-semialdehyde decarboxylase: A3Q33_02685.
7. 2-Aminomuconate semialdehyde <=> 2-Aminomuconate. 2-Aminomuconate semialdehyde + NAD+ + H2O <=> 2-Aminomuconate + H+ + NADH (R03889, EC 1.2.1.32). Catalysed by aminomuconate-semialdehyde/2-hydroxymuconate-6-semialdehyde dehydrogenase: A3Q33_02670.

## Pantothenate biosynthesis, valine/L-aspartate => pantothenate (module M00119, partly present)
1. L-Valine <=> 3-Methyl-2-oxobutanoic acid. Reaction R01214 (A3Q33_07685), as in step 5 of module M00019.
2. 3-Methyl-2-oxobutanoic acid <=> 2-Dehydropantoate. 5,10-Methylenetetrahydrofolate + 3-Methyl-2-oxobutanoic acid + H2O <=> Tetrahydrofolate + 2-Dehydropantoate (R01226, EC 2.1.2.11). Catalysed by 3-methyl-2-oxobutanoate hydroxymethyltransferase: panB (A3Q33_11280).
3. 2-Dehydropantoate <=> (R)-Pantoate. (R)-Pantoate + NADP+ <=> 2-Dehydropantoate + NADPH + H+ (R02472, EC 1.1.1.169). Catalysed by 2-dehydropantoate 2-reductase: A3Q33_00650, A3Q33_05120.
4. New starting compound: L-Aspartate <=> beta-Alanine. L-Aspartate <=> beta-Alanine + CO2 (R00489, EC 4.1.1.11). Catalysed by aspartate 1-decarboxylase: A3Q33_11270.
5. (R)-Pantoate + beta-Alanine <=> Pantothenate. ATP + (R)-Pantoate + beta-Alanine <=> AMP + Diphosphate + Pantothenate (R02473, EC 6.3.2.1). Catalysed by pantoate--beta-alanine ligase: A3Q33_11275.

## Pyrimidine deoxyribonucleotide biosynthesis, UDP => dTTP (module M00938, partly present)
1. UDP <=> dUDP. Reaction R02018 (A3Q33_16580, A3Q33_16575), as in step 7 of module M00053.
2. dUDP <=> dUTP. Reaction R02331 (A3Q33_11880), as in step 8 of module M00053.
3. dUTP <=> dUMP. Reaction R02100. No gene is listed for this step.
4. dUMP <=> dTMP. dUMP + 5,10-Methylenetetrahydrofolate <=> Dihydrofolate + dTMP (R02101, EC 2.1.1.45). Catalysed by thymidylate synthase: A3Q33_12420.
5. dTMP <=> dTDP. ATP + dTMP <=> ADP + dTDP (R02094, EC 2.7.4.9). Catalysed by dTMP kinase: A3Q33_19095.
6. dTDP <=> dTTP. ATP + dTDP <=> ADP + dTTP (R02093, EC 2.7.4.6). Catalysed by nucleoside-diphosphate kinase: A3Q33_11880.

## Tyrosine degradation, tyrosine => homogentisate (module M00044, partly present)
1. L-Tyrosine <=> 3-(4-Hydroxyphenyl)pyruvate. L-Tyrosine + 2-Oxoglutarate <=> 3-(4-Hydroxyphenyl)pyruvate + L-Glutamate (R00734, EC 2.6.1.1, 2.6.1.9). Catalysed by aspartate aminotransferase: A3Q33_03990; aspartate aminotransferase: A3Q33_07480, A3Q33_07565; histidinol-phosphate aminotransferase: A3Q33_15825.
2. 3-(4-Hydroxyphenyl)pyruvate <=> Homogentisate. 3-(4-Hydroxyphenyl)pyruvate + Oxygen <=> Homogentisate + CO2 (R02521, EC 1.13.11.27). Catalysed by 4-hydroxyphenylpyruvate dioxygenase: A3Q33_03610.
3. Homogentisate <=> 4-Maleylacetoacetate. Reaction R02519. No gene is listed for this step.
4. 4-Maleylacetoacetate <=> 4-Fumarylacetoacetate (R03181, EC 5.2.1.2). Catalysed by maleylacetoacetate isomerase: A3Q33_02890.
5. 4-Fumarylacetoacetate <=> Acetoacetate + Fumarate. Acetoacetate + Fumarate <=> 4-Fumarylacetoacetate + H2O (R01364, EC 3.7.1.2). Catalysed by fumarylacetoacetase: A3Q33_12585.

## Purine degradation, xanthine => urea (module M00546, partly present)
1. Xanthine <=> Urate. Reaction R02103 (A3Q33_19590, A3Q33_19585), as in step 7 of module M00958.
2. Urate <=> 5-Hydroxyisourate. Reaction R02106 or R09514. No gene is listed for this step.
3. 5-Hydroxyisourate <=> 5-Hydroxy-2-oxo-4-ureido-2,5-dihydro-1H-imidazole-5-carboxylate. 5-Hydroxyisourate + H2O <=> 5-Hydroxy-2-oxo-4-ureido-2,5-dihydro-1H-imidazole-5-carboxylate (R06601, EC 3.5.2.17). Catalysed by 5-hydroxyisourate hydrolase: A3Q33_19570, A3Q33_19610.
4. 5-Hydroxy-2-oxo-4-ureido-2,5-dihydro-1H-imidazole-5-carboxylate <=> (S)-Allantoin. 5-Hydroxy-2-oxo-4-ureido-2,5-dihydro-1H-imidazole-5-carboxylate <=> (S)-Allantoin + CO2 (R06604, EC 4.1.1.97). Catalysed by 2-oxo-4-hydroxy-4-carboxy-5-ureidoimidazoline decarboxylase: A3Q33_19575.
5. (S)-Allantoin <=> Allantoate. (S)-Allantoin + H2O <=> Allantoate (R02425, EC 3.5.2.5). Catalysed by allantoinase: A3Q33_19630.
6. Allantoate <=> Urea. Reaction R02422. No gene is listed for this step.

## Phenylalanine biosynthesis, chorismate => phenylpyruvate => phenylalanine (module M00024, partly present)
1. Chorismate <=> Prephenate (R01715, EC 5.4.99.5). Catalysed by chorismate mutase / prephenate dehydratase: pheA (A3Q33_04980); chorismate mutase / prephenate dehydrogenase: tyrA (A3Q33_05015).
2. Prephenate <=> Phenylpyruvate. Prephenate <=> Phenylpyruvate + H2O + CO2 (R01373, EC 4.2.1.51). Catalysed by chorismate mutase / prephenate dehydratase: pheA.
3. Phenylpyruvate <=> L-Phenylalanine. L-Phenylalanine + 2-Oxoglutarate <=> Phenylpyruvate + L-Glutamate (R00694, EC 2.6.1.1, 2.6.1.9). Catalysed by aspartate aminotransferase: A3Q33_03990; aspartate aminotransferase: A3Q33_07480, A3Q33_07565; histidinol-phosphate aminotransferase: A3Q33_15825.

## GABA (gamma-Aminobutyrate) shunt (module M00027, partly present)
1. L-Glutamate <=> 4-Aminobutanoate. Reaction R00261. No gene is listed for this step.
2. 4-Aminobutanoate <=> Succinate semialdehyde. 4-Aminobutanoate + 2-Oxoglutarate <=> Succinate semialdehyde + L-Glutamate (R01648, EC 2.6.1.19). Catalysed by 4-aminobutyrate aminotransferase / (S)-3-amino-2-methylpropionate transaminase / 5-aminovalerate transaminase: A3Q33_13825.
3. Succinate semialdehyde <=> Succinate. Succinate semialdehyde + NAD+ + H2O <=> Succinate + NADH + H+ (R00713, EC 1.2.1.16). Catalysed by succinate-semialdehyde dehydrogenase / glutarate-semialdehyde dehydrogenase: A3Q33_08115, gabD (A3Q33_11560), gabD (A3Q33_13820), A3Q33_18045. Alternatively: Succinate semialdehyde + NADP+ + H2O <=> Succinate + NADPH + H+ (R00714, EC 1.2.1.16, 1.2.1.79). Catalysed by succinate-semialdehyde dehydrogenase / glutarate-semialdehyde dehydrogenase: A3Q33_08115, gabD, A3Q33_18045.

## ADP-LDmanHep biosynthesis, sedoheptulose-7P => ADP-LDmanHep (module M00064, partly present)
1. Sedoheptulose 7-phosphate <=> D-glycero-beta-D-manno-Heptose 7-phosphate. Reaction R05645. No gene is listed for this step.
2. D-glycero-beta-D-manno-Heptose 7-phosphate <=> D-glycero-beta-D-manno-Heptose 1,7-bisphosphate. ATP + D-glycero-beta-D-manno-Heptose 7-phosphate <=> ADP + D-glycero-beta-D-manno-Heptose 1,7-bisphosphate (R05646, EC 2.7.1.167). Catalysed by D-beta-D-heptose 7-phosphate kinase / D-beta-D-heptose 1-phosphate adenosyltransferase: A3Q33_12725.
3. D-glycero-beta-D-manno-Heptose 1,7-bisphosphate <=> D-glycero-beta-D-manno-Heptose 1-phosphate. D-glycero-beta-D-manno-Heptose 1,7-bisphosphate + H2O <=> D-glycero-beta-D-manno-Heptose 1-phosphate + Orthophosphate (R05647, EC 3.1.3.82). Catalysed by D-glycero-D-manno-heptose 1,7-bisphosphate phosphatase: A3Q33_00075.
4. D-glycero-beta-D-manno-Heptose 1-phosphate <=> ADP-D-glycero-beta-D-manno-heptose. ATP + D-glycero-beta-D-manno-Heptose 1-phosphate <=> Diphosphate + ADP-D-glycero-beta-D-manno-heptose (R05644, EC 2.7.7.70). Catalysed by D-beta-D-heptose 7-phosphate kinase / D-beta-D-heptose 1-phosphate adenosyltransferase: A3Q33_12725.
5. ADP-D-glycero-beta-D-manno-heptose <=> ADP-L-glycero-beta-D-manno-heptose. Reaction R05176. No gene is listed for this step.

## C1-unit interconversion, prokaryotes (module M00140, partly present)
1. Tetrahydrofolate <=> 5,10-Methylenetetrahydrofolate. Reaction R00945 (glyA), as in step 6 of module M00532.
2. 5,10-Methylenetetrahydrofolate <=> 5,10-Methenyltetrahydrofolate. 5,10-Methylenetetrahydrofolate + NADP+ <=> 5,10-Methenyltetrahydrofolate + NADPH (R01220, EC 1.5.1.5). Catalysed by methylenetetrahydrofolate dehydrogenase (NADP+) / methenyltetrahydrofolate cyclohydrolase: A3Q33_00035, A3Q33_13130.
3. 5,10-Methenyltetrahydrofolate <=> 10-Formyltetrahydrofolate. 5,10-Methenyltetrahydrofolate + H2O <=> 10-Formyltetrahydrofolate + H+ (R01655, EC 3.5.4.9). Catalysed by methylenetetrahydrofolate dehydrogenase (NADP+) / methenyltetrahydrofolate cyclohydrolase: A3Q33_00035, A3Q33_13130.
4. 10-Formyltetrahydrofolate <=> Tetrahydrofolate. Reaction R00943. No gene is listed for this step.

## Isoleucine biosynthesis, pyruvate => 2-oxobutanoate (module M00535, partly present)
1. Pyruvate <=> (R)-2-Methylmalate. Reaction R07399. No gene is listed for this step.
2. (R)-2-Methylmalate <=> 2-Methylmaleate. (R)-2-Methylmalate <=> 2-Methylmaleate + H2O (R03896, EC 4.2.1.35). Catalysed by 3-isopropylmalate/(R)-2-methylmalate dehydratase large subunit: A3Q33_12610; 3-isopropylmalate/(R)-2-methylmalate dehydratase small subunit: leuD.
3. 2-Methylmaleate <=> D-erythro-3-Methylmalate. 2-Methylmaleate + H2O <=> D-erythro-3-Methylmalate (R03898, EC 4.2.1.35). Catalysed by 3-isopropylmalate/(R)-2-methylmalate dehydratase large subunit: A3Q33_12610; 3-isopropylmalate/(R)-2-methylmalate dehydratase small subunit: leuD.
4. D-erythro-3-Methylmalate <=> 2-Oxobutanoate. 2-Oxobutanoate + CO2 + NADH + H+ <=> D-erythro-3-Methylmalate + NAD+ (R00994, EC 1.1.1.85). Catalysed by 3-isopropylmalate dehydrogenase: A3Q33_12615.

## Arginine succinyltransferase pathway, arginine => glutamate (module M00879, partly present)
1. L-Arginine <=> N2-Succinyl-L-arginine. Succinyl-CoA + L-Arginine <=> CoA + N2-Succinyl-L-arginine (R00832, EC 2.3.1.109). Catalysed by arginine N-succinyltransferase: A3Q33_06965, A3Q33_14125.
2. N2-Succinyl-L-arginine <=> N2-Succinyl-L-ornithine. Reaction R04189. No gene is listed for this step.
3. N2-Succinyl-L-ornithine <=> N-Succinyl-L-glutamate 5-semialdehyde. Reaction R04217. No gene is listed for this step.
4. N-Succinyl-L-glutamate 5-semialdehyde <=> N-Succinyl-L-glutamate. N-Succinyl-L-glutamate 5-semialdehyde + NAD+ + H2O <=> N-Succinyl-L-glutamate + NADH + H+ (R05049, EC 1.2.1.71). Catalysed by succinylglutamic semialdehyde dehydrogenase: astD (A3Q33_06970).
5. N-Succinyl-L-glutamate <=> L-Glutamate. N-Succinyl-L-glutamate + H2O <=> L-Glutamate + Succinate (R00411, EC 3.5.1.96). Catalysed by succinylglutamate desuccinylase: A3Q33_13545.

## Thiamine salvage pathway, HMP/HET => TMP (module M00899, partly present)
1. 5-(2-Hydroxyethyl)-4-methylthiazole <=> 4-Methyl-5-(2-phosphooxyethyl)thiazole. Reaction R04448. No gene is listed for this step.
2. New starting compound: 4-Amino-5-hydroxymethyl-2-methylpyrimidine <=> 4-Amino-2-methyl-5-(phosphooxymethyl)pyrimidine. ATP + 4-Amino-5-hydroxymethyl-2-methylpyrimidine <=> ADP + 4-Amino-2-methyl-5-(phosphooxymethyl)pyrimidine (R03471, EC 2.7.1.49). Catalysed by hydroxymethylpyrimidine kinase / phosphomethylpyrimidine kinase / thiamine-phosphate diphosphorylase: A3Q33_05320.
3. 4-Amino-2-methyl-5-(phosphooxymethyl)pyrimidine <=> 4-Amino-5-hydroxymethyl-2-methylpyrimidine diphosphate. Reaction R04509 (A3Q33_05320), as in step 7 of module M00895.
4. 4-Amino-5-hydroxymethyl-2-methylpyrimidine diphosphate + 4-Methyl-5-(2-phosphooxyethyl)thiazole <=> Thiamin monophosphate. 4-Amino-5-hydroxymethyl-2-methylpyrimidine diphosphate + 4-Methyl-5-(2-phosphooxyethyl)thiazole <=> Diphosphate + Thiamin monophosphate (R03223, EC 2.5.1.3). Catalysed by hydroxymethylpyrimidine kinase / phosphomethylpyrimidine kinase / thiamine-phosphate diphosphorylase: A3Q33_05320.

## GDP-D-Rha4N biosynthesis, Fru-6P => GDP-D-Rha4N (module M01006, partly present)
1. D-Fructose 6-phosphate <=> D-Mannose 6-phosphate. Reaction R00772. No gene is listed for this step.
2. D-Mannose 6-phosphate <=> D-Mannose 1-phosphate (R01818, EC 5.4.2.8). Catalysed by phosphomannomutase: A3Q33_04280.
3. D-Mannose 1-phosphate <=> GDP-mannose. GTP + D-Mannose 1-phosphate <=> Diphosphate + GDP-mannose (R00885, EC 2.7.7.13). Catalysed by mannose-1-phosphate guanylyltransferase: cpsB (A3Q33_04285).
4. GDP-mannose <=> GDP-4-dehydro-6-deoxy-D-mannose. Reaction R00888 (A3Q33_04275), as in step 1 of module M01016.
5. GDP-4-dehydro-6-deoxy-D-mannose <=> GDP-4-amino-4,6-dideoxy-alpha-D-mannose. Reaction R10460. No gene is listed for this step.

## C10-C20 isoprenoid biosynthesis, bacteria (module M00364, partly present)
1. Dimethylallyl diphosphate + Isopentenyl diphosphate <=> Geranyl diphosphate. Dimethylallyl diphosphate + Isopentenyl diphosphate <=> Diphosphate + Geranyl diphosphate (R01658, EC 2.5.1.1). Catalysed by farnesyl diphosphate synthase: A3Q33_05150.
2. Geranyl diphosphate + Isopentenyl diphosphate <=> trans,trans-Farnesyl diphosphate. Geranyl diphosphate + Isopentenyl diphosphate <=> Diphosphate + trans,trans-Farnesyl diphosphate (R02003, EC 2.5.1.10). Catalysed by farnesyl diphosphate synthase: A3Q33_05150.
3. trans,trans-Farnesyl diphosphate + Isopentenyl diphosphate <=> Geranylgeranyl diphosphate. Reaction R02061. No gene is listed for this step.

## Acylglycerol degradation (module M00098, partly present)
1. Triacylglycerol <=> 1,2-Diacyl-sn-glycerol. Triacylglycerol + H2O <=> 1,2-Diacyl-sn-glycerol + Fatty acid (R02250, EC 3.1.1.3). Catalysed by triacylglycerol lipase: A3Q33_00555.
2. 1,2-Diacyl-sn-glycerol <=> 1-Acylglycerol. 1,2-Diacyl-sn-glycerol + H2O <=> 1-Acylglycerol + Fatty acid (R02687, EC 3.1.1.3). Catalysed by triacylglycerol lipase: A3Q33_00555.
3. 1-Acylglycerol <=> Glycerol. Reaction R01351. No gene is listed for this step.

## Glycogen degradation, glycogen => glucose-6P (module M00855, partly present)
1. Starch <=> D-Glucose 1-phosphate. Starch + Orthophosphate <=> Amylose + D-Glucose 1-phosphate (R02111, EC 2.4.1.1). Catalysed by glycogen phosphorylase: A3Q33_00760, A3Q33_15685; 4-alpha-glucanotransferase: A3Q33_00775, A3Q33_15680.
2. D-Glucose 1-phosphate <=> D-Glucose 6-phosphate (R08639, EC 5.4.2.2). Catalysed by phosphoglucomutase: A3Q33_00745, A3Q33_13525.

## Further reactions
3-Hydroxypropionyl-CoA <=> Propenoyl-CoA. 3-Hydroxypropionyl-CoA <=> Propenoyl-CoA + H2O (R03045, EC 4.2.1.17). Catalysed by enoyl-CoA hydratase: A3Q33_04025, A3Q33_18785; 3-hydroxyacyl-CoA dehydrogenase / enoyl-CoA hydratase / 3-hydroxybutyryl-CoA epimerase: fadJ; 3-hydroxyacyl-CoA dehydrogenase / enoyl-CoA hydratase / 3-hydroxybutyryl-CoA epimerase / enoyl-CoA isomerase: fadB.
Propenoyl-CoA <=> Propanoyl-CoA. Propanoyl-CoA + NADP+ <=> Propenoyl-CoA + NADPH + H+ (R00919, EC 1.3.1.-). Catalysed by acrylyl-CoA reductase (NADPH): A3Q33_00090, A3Q33_01840.
7,9,12-Octaketide intermediate 3 <=> Octaketide bicyclic intermediate. 7,9,12-Octaketide intermediate 3 <=> Octaketide bicyclic intermediate + H2O (R09305, EC 4.-.-.-). Catalysed by cyclase: A3Q33_03190.
3-Oxo-OPC8-CoA <=> OPC6-CoA. OPC6-CoA + Acetyl-CoA <=> CoA + 3-Oxo-OPC8-CoA (R07891, EC 2.3.1.16). Catalysed by acetyl-CoA acyltransferase: fadA.
3-Oxo-OPC6-CoA <=> OPC4-CoA. OPC4-CoA + Acetyl-CoA <=> CoA + 3-Oxo-OPC6-CoA (R07895, EC 2.3.1.16). Catalysed by acetyl-CoA acyltransferase: fadA.
3-Oxo-OPC4-CoA <=> (+)-7-Isojasmonic acid CoA. (+)-7-Isojasmonic acid CoA + Acetyl-CoA <=> CoA + 3-Oxo-OPC4-CoA (R07899, EC 2.3.1.16). Catalysed by acetyl-CoA acyltransferase: fadA.
2-Oxoglutarate <=> L-Glutamate. L-Glutamate + NADP+ + H2O <=> 2-Oxoglutarate + Ammonia + NADPH + H+ (R00248, EC 1.4.1.13, 1.4.1.4). Catalysed by glutamate dehydrogenase (NADP+): A3Q33_13745; glutamate synthase (NADPH) large chain: gltB (A3Q33_06580), A3Q33_07135; glutamate synthase (NADPH) small chain: A3Q33_06585, gltD (A3Q33_07140).
L-Methionine <=> S-Adenosyl-L-methionine. Orthophosphate + Diphosphate + S-Adenosyl-L-methionine <=> ATP + L-Methionine + H2O (R00177, EC 2.5.1.6). Catalysed by S-adenosylmethionine synthetase: A3Q33_02210.
5'-Methylthioadenosine <=> 5-Methylthio-D-ribose. 5'-Methylthioadenosine + H2O <=> Adenine + 5-Methylthio-D-ribose (R01401, EC 3.2.2.9). Catalysed by adenosylhomocysteine nucleosidase: A3Q33_06655.
5'-Methylthioadenosine <=> S-Methyl-5-thio-D-ribose 1-phosphate. 5'-Methylthioadenosine + Orthophosphate <=> Adenine + S-Methyl-5-thio-D-ribose 1-phosphate (R01402, EC 2.4.2.28). Catalysed by purine-nucleoside/S-methyl-5'-thioadenosine phosphorylase / adenosine deaminase: A3Q33_14650.
Cobyrinate <=> Cob(II)yrinate a,c diamide. Cobyrinate + 2 L-Glutamine + 2 ATP + 2 H2O <=> Cob(II)yrinate a,c diamide + 2 L-Glutamate + 2 ADP + 2 Orthophosphate (R05815, EC 6.3.5.11). Catalysed by cobyrinic acid a,c-diamide synthase: A3Q33_14020.
trans-Anhydromevalonate 5-phosphate <=> Isopentenyl phosphate. trans-Anhydromevalonate 5-phosphate <=> Isopentenyl phosphate + CO2 (R12895, EC 4.1.1.126). Catalysed by flavin prenyltransferase: A3Q33_06920.
Phosphoenolpyruvate <=> Pyruvate. ATP + Pyruvate <=> ADP + Phosphoenolpyruvate (R00200, EC 2.7.1.40). Catalysed by pyruvate kinase: A3Q33_16745.
5-Aminopentanoate <=> 5-Oxopentanoate. 5-Aminopentanoate + 2-Oxoglutarate <=> 5-Oxopentanoate + L-Glutamate (R02274, EC 2.6.1.48). Catalysed by 4-aminobutyrate aminotransferase / (S)-3-amino-2-methylpropionate transaminase / 5-aminovalerate transaminase: A3Q33_13825.
5-Oxopentanoate <=> Glutarate. 5-Oxopentanoate + NAD+ + H2O <=> Glutarate + NADH + H+ (R02401, EC 1.2.1.20). Catalysed by succinate-semialdehyde dehydrogenase / glutarate-semialdehyde dehydrogenase: A3Q33_08115, gabD, A3Q33_18045.
Glutaryl-CoA <=> Crotonoyl-CoA. Glutaryl-CoA + Electron-transferring flavoprotein <=> Crotonoyl-CoA + Reduced electron-transferring flavoprotein + CO2 (R02488, EC 1.3.8.6). Catalysed by glutaryl-CoA dehydrogenase: A3Q33_00890, A3Q33_11690, A3Q33_19435.
(R)-2-Hydroxyglutarate <=> 2-Oxoglutarate (R13036, EC 1.1.-.-). Catalysed by (R)-2-hydroxyglutarate dehydrogenase: A3Q33_16970.
Hydrogenobyrinate <=> Hydrogenobyrinate a,c diamide. Hydrogenobyrinate + 2 L-Glutamine + 2 ATP + 2 H2O <=> Hydrogenobyrinate a,c diamide + 2 Orthophosphate + 2 L-Glutamate + 2 ADP (R05224, EC 6.3.5.9). Catalysed by cobyrinic acid a,c-diamide synthase: A3Q33_14020.
Hydrogenobyrinate a,c diamide <=> Cob(II)yrinate a,c diamide. Hydrogenobyrinate a,c diamide + Cobalt ion + ATP + H2O <=> Cob(II)yrinate a,c diamide + Orthophosphate + ADP + H+ (R05227, EC 6.6.1.2). Catalysed by cobaltochelatase CobS: A3Q33_11565; cobaltochelatase CobT: A3Q33_11570.
Uridine <=> alpha-D-Ribose 1-phosphate. Uridine + Orthophosphate <=> Uracil + alpha-D-Ribose 1-phosphate (R01876, EC 2.4.2.2). Catalysed by purine/pyrimidine-nucleoside phosphorylase: A3Q33_07715.
D-Ribulose 1-phosphate <=> Glycerone phosphate. D-Ribulose 1-phosphate <=> Glycerone phosphate + Glycolaldehyde (R12696, EC 4.1.2.17). Catalysed by L-fuculose-phosphate aldolase: A3Q33_02975.
Demethylmenaquinol <=> Menaquinol. Demethylmenaquinol + S-Adenosyl-L-methionine <=> Menaquinol + S-Adenosyl-L-homocysteine (R09736, EC 2.1.1.163). Catalysed by demethylmenaquinone methyltransferase / 2-methoxy-6-polyprenyl-1,4-benzoquinol methylase: ubiE.
D-Xylulose <=> D-Xylulose 5-phosphate. ATP + D-Xylulose <=> ADP + D-Xylulose 5-phosphate (R01639, EC 2.7.1.17). Catalysed by xylulokinase: A3Q33_01745, A3Q33_17465.
2-(1,2-Epoxy-1,2-dihydrophenyl)acetyl-CoA <=> 2-Oxepin-2(3H)-ylideneacetyl-CoA (R09837, EC 5.3.3.18). Catalysed by 2-(1,2-epoxy-1,2-dihydrophenyl)acetyl-CoA isomerase: A3Q33_03980.
3-Oxo-5,6-dehydrosuberyl-CoA <=> 5-Carboxy-2-pentenoyl-CoA. 3-Oxo-5,6-dehydrosuberyl-CoA + CoA <=> 5-Carboxy-2-pentenoyl-CoA + Acetyl-CoA (R09839, EC 2.3.1.223). Catalysed by 2-(1,2-epoxy-1,2-dihydrophenyl)acetyl-CoA isomerase: A3Q33_03980.
5-Carboxy-2-pentenoyl-CoA <=> (3S)-3-Hydroxyadipyl-CoA. 5-Carboxy-2-pentenoyl-CoA + H2O <=> (3S)-3-Hydroxyadipyl-CoA (R06942, EC 4.2.1.17). Catalysed by enoyl-CoA hydratase: A3Q33_04025, A3Q33_18785; 3-hydroxyacyl-CoA dehydrogenase / enoyl-CoA hydratase / 3-hydroxybutyryl-CoA epimerase: fadJ; 3-hydroxyacyl-CoA dehydrogenase / enoyl-CoA hydratase / 3-hydroxybutyryl-CoA epimerase / enoyl-CoA isomerase: fadB.
(3S)-3-Hydroxyadipyl-CoA <=> 3-Oxoadipyl-CoA. (3S)-3-Hydroxyadipyl-CoA + NAD+ <=> 3-Oxoadipyl-CoA + NADH + H+ (R06941, EC 1.1.1.157, 1.1.1.35). Catalysed by 3-hydroxybutyryl-CoA dehydrogenase: A3Q33_04020; 3-hydroxyacyl-CoA dehydrogenase / enoyl-CoA hydratase / 3-hydroxybutyryl-CoA epimerase: fadJ; 3-hydroxyacyl-CoA dehydrogenase / enoyl-CoA hydratase / 3-hydroxybutyryl-CoA epimerase / enoyl-CoA isomerase: fadB.
3-Oxoadipyl-CoA <=> Succinyl-CoA. Succinyl-CoA + Acetyl-CoA <=> CoA + 3-Oxoadipyl-CoA (R00829, EC 2.3.1.16). Catalysed by acetyl-CoA acyltransferase: fadA.
Coproporphyrin III <=> Fe-coproporphyrin III. Fe-coproporphyrin III + 2 H+ <=> Coproporphyrin III + Fe2+ (R11329, EC 4.99.1.9). Catalysed by protoporphyrin/coproporphyrin ferrochelatase: hemH.
Oxaloacetate <=> L-Aspartate. L-Aspartate + 2-Oxoglutarate <=> Oxaloacetate + L-Glutamate (R00355, EC 2.6.1.1). Catalysed by aspartate aminotransferase: A3Q33_03990; aspartate aminotransferase: A3Q33_07480, A3Q33_07565.
Pyruvate <=> L-Alanine. L-Alanine + 2-Oxoglutarate <=> Pyruvate + L-Glutamate (R00258, EC 2.6.1.2). Catalysed by alanine-synthesizing transaminase: A3Q33_19355.
N-Acetyl-L-citrulline <=> L-Citrulline. N-Acetyl-L-citrulline + H2O <=> Acetate + L-Citrulline (R09107, EC 3.5.1.16). Catalysed by acetylornithine deacetylase: A3Q33_07310.
Anthraniloyl-CoA <=> 2-Methylquinolin-4-ol. Anthraniloyl-CoA + 2 Malonyl-CoA <=> 2-Methylquinolin-4-ol + 3 CO2 + 3 CoA (R12049, EC 2.3.1.-). Catalysed by acyl carrier protein: A3Q33_19125.
Indoleglycerol phosphate <=> Indole. Indoleglycerol phosphate <=> Indole + D-Glyceraldehyde 3-phosphate (R02340, EC 4.2.1.20). Catalysed by tryptophan synthase alpha chain: A3Q33_15380; tryptophan synthase beta chain: A3Q33_15385.
Acetyl phosphate <=> Acetyl-CoA. Acetyl-CoA + Orthophosphate <=> CoA + Acetyl phosphate (R00230, EC 2.3.1.8). Catalysed by phosphate acetyltransferase: A3Q33_11530.
Acetate <=> Acetyl-CoA. ATP + Acetate + CoA <=> AMP + Diphosphate + Acetyl-CoA (R00235, EC 6.2.1.1). Catalysed by acetyl-CoA synthetase: A3Q33_05025.
L-Gulonate <=> L-Gulono-1,4-lactone. L-Gulono-1,4-lactone + H2O <=> L-Gulonate (R02933, EC 3.1.1.17). Catalysed by gluconolactonase: A3Q33_17425, A3Q33_18080.
2-Dehydro-3-deoxy-D-gluconate <=> 2-Dehydro-3-deoxy-6-phospho-D-gluconate. ATP + 2-Dehydro-3-deoxy-D-gluconate <=> ADP + 2-Dehydro-3-deoxy-6-phospho-D-gluconate (R01541, EC 2.7.1.45). Catalysed by 2-dehydro-3-deoxygluconokinase: A3Q33_13250.
Thiamin monophosphate <=> Thiamine. Thiamin monophosphate + H2O <=> Thiamine + Orthophosphate (R02135, EC 3.1.3.1, 3.1.3.100). Catalysed by alkaline phosphatase: A3Q33_10230, A3Q33_10235, A3Q33_17420, A3Q33_18875; ribosome biogenesis GTPase / thiamine phosphate phosphatase: A3Q33_09890.
UDP-N-acetyl-alpha-D-glucosamine <=> UDP-2-acetamido-4-dehydro-2,6-dideoxyglucose. UDP-N-acetyl-alpha-D-glucosamine <=> UDP-2-acetamido-4-dehydro-2,6-dideoxyglucose + H2O (R10266, EC 4.2.1.135). Catalysed by UDP-N-acetylglucosamine 4,6-dehydratase: A3Q33_07455.
2-trans,6-trans-Farnesal <=> Farnesoic acid. 2-trans,6-trans-Farnesal + NAD+ + H2O <=> Farnesoic acid + NADH + H+ (R08146, EC 1.2.1.3). Catalysed by aldehyde dehydrogenase (NAD+): A3Q33_05695, A3Q33_19475.
Maleic acid <=> Fumarate (R01087, EC 5.2.1.1). Catalysed by maleate isomerase: A3Q33_05515.
Starch <=> Maltodextrin. Starch + n H2O <=> (n+1) Maltodextrin (R11261, EC 3.2.1.68). Catalysed by isoamylase: A3Q33_00765.
L-Threonine <=> 2-Oxobutanoate. L-Threonine <=> 2-Oxobutanoate + Ammonia (R00996, EC 4.3.1.19). Catalysed by threonine dehydratase: A3Q33_07675.
S-Adenosyl-L-homocysteine <=> S-Ribosyl-L-homocysteine. S-Adenosyl-L-homocysteine + H2O <=> S-Ribosyl-L-homocysteine + Adenine (R00194, EC 3.2.2.9). Catalysed by adenosylhomocysteine nucleosidase: A3Q33_06655.
L-Tryptophan <=> 7-Chloro-L-tryptophan. L-Tryptophan + FADH2 + Cl- + Oxygen + H+ <=> 7-Chloro-L-tryptophan + FAD + 2 H2O (R09570, EC 1.14.19.9). Catalysed by tryptophan 7-halogenase: A3Q33_00830, A3Q33_15610, A3Q33_17475, A3Q33_17485, A3Q33_17490, A3Q33_17495, A3Q33_17620, A3Q33_17635, A3Q33_17760, A3Q33_17865, A3Q33_18010.
Ammonia <=> L-Glutamine. ATP + L-Glutamate + Ammonia <=> ADP + Orthophosphate + L-Glutamine (R00253, EC 6.3.1.2). Catalysed by glutamine synthetase: glnA (A3Q33_10340), A3Q33_13835, A3Q33_19455.
(2R)-3-Sulfolactate <=> 3-Sulfopyruvate. (2R)-3-Sulfolactate + NAD+ <=> 3-Sulfopyruvate + NADH + H+ (R07136, EC 1.1.1.37). Catalysed by malate dehydrogenase: A3Q33_06015.
3-Oxopropanoate <=> Acetyl-CoA. 3-Oxopropanoate + CoA + NAD+ <=> Acetyl-CoA + CO2 + NADH + H+ (R00705, EC 1.2.1.18, 1.2.1.27). Catalysed by malonate-semialdehyde dehydrogenase (acetylating) / methylmalonate-semialdehyde dehydrogenase: A3Q33_13865.
3-Oxopropanoate <=> Acetyl-CoA. 3-Oxopropanoate + CoA + NADP+ <=> Acetyl-CoA + CO2 + NADPH + H+ (R00706, EC 1.2.1.18). Catalysed by malonate-semialdehyde dehydrogenase (acetylating) / methylmalonate-semialdehyde dehydrogenase: A3Q33_13865.
O-Phospho-L-homoserine <=> L-Threonine. O-Phospho-L-homoserine + H2O <=> L-Threonine + Orthophosphate (R01466, EC 4.2.3.1). Catalysed by threonine synthase: A3Q33_11830.
Reduced FMN <=> FMN. Reduced FMN + NAD+ <=> FMN + NADH + H+ (R05705, EC 1.5.1.41). Catalysed by NAD(P)H-flavin reductase: fre (A3Q33_07895).
5-Carboxymethyl-2-hydroxymuconate <=> 5-Carboxy-2-oxohept-3-enedioate (R04379, EC 5.3.3.10). Catalysed by 5-carboxymethyl-2-hydroxymuconate isomerase: A3Q33_13040.
Acetoacetate <=> (R)-3-Hydroxybutanoate. (R)-3-Hydroxybutanoate + NAD+ <=> Acetoacetate + NADH + H+ (R01361, EC 1.1.1.30). Catalysed by 3-hydroxybutyrate dehydrogenase: A3Q33_13395.
1-Dephospho-KDO2-lipid A <=> 1-PEtN-KDO2-lipid A. Phosphatidylethanolamine + 1-Dephospho-KDO2-lipid A <=> Diacylglycerol + 1-PEtN-KDO2-lipid A (R12202, EC 2.7.8.43). Catalysed by lipid A ethanolaminephosphotransferase: A3Q33_16460.
L-Serine <=> Pyruvate. L-Serine <=> Pyruvate + Ammonia (R00220, EC 4.3.1.17, 4.3.1.19). Catalysed by L-serine dehydratase: A3Q33_13765; threonine dehydratase: A3Q33_07675.
3-Aminopropanal <=> beta-Alanine. 3-Aminopropanal + NAD+ + H2O <=> beta-Alanine + NADH + H+ (R00904, EC 1.2.1.3). Catalysed by aldehyde dehydrogenase (NAD+): A3Q33_05695, A3Q33_19475.
8-Amino-7-(carboxyamino)nonanoate <=> Dethiobiotin. 8-Amino-7-(carboxyamino)nonanoate + ATP <=> Dethiobiotin + ADP + Orthophosphate (R12934, EC 6.3.3.3). Catalysed by dethiobiotin synthetase: A3Q33_18430.
Decaprenol phosphate + UDP-N-acetyl-D-glucosamine <=> GlcNAc-pyrophosphoryldecaprenol. UDP-N-acetyl-D-glucosamine + Decaprenol phosphate <=> UMP + GlcNAc-pyrophosphoryldecaprenol (R12075, EC 2.7.8.35). Catalysed by UDP-GlcNAc:undecaprenyl-phosphate/decaprenyl-phosphate GlcNAc-1-phosphate transferase: A3Q33_04295.
1D-myo-Inositol 3-phosphate <=> myo-Inositol. 1D-myo-Inositol 3-phosphate + H2O <=> myo-Inositol + Orthophosphate (R01187, EC 3.1.3.25). Catalysed by myo-inositol-1(or 4)-monophosphatase: A3Q33_03600.
N4-Acetylaminobutanal <=> 4-Acetamidobutanoate. N4-Acetylaminobutanal + NAD+ + H2O <=> 4-Acetamidobutanoate + NADH + H+ (R05050, EC 1.2.1.3). Catalysed by aldehyde dehydrogenase (NAD+): A3Q33_05695, A3Q33_19475.
gamma-L-Glutamylputrescine <=> gamma-Glutamyl-gamma-aminobutyraldehyde. gamma-L-Glutamylputrescine + H2O + Oxygen <=> gamma-Glutamyl-gamma-aminobutyraldehyde + Ammonia + Hydrogen peroxide (R07415, EC 1.4.3.-). Catalysed by gamma-glutamylputrescine oxidase: A3Q33_13885, A3Q33_13940.
(S)-Malate <=> Pyruvate + CO2. (S)-Malate + NADP+ <=> Pyruvate + CO2 + NADPH + H+ (R00216, EC 1.1.1.40). Catalysed by malate dehydrogenase (oxaloacetate-decarboxylating)(NADP+): A3Q33_09980, A3Q33_16400.
sn-Glycerol 3-phosphate <=> 1-Acyl-sn-glycerol 3-phosphate. sn-Glycerol 3-phosphate + Acyl-CoA <=> 1-Acyl-sn-glycerol 3-phosphate + CoA (R00851, EC 2.3.1.15). Catalysed by glycerol-3-phosphate O-acyltransferase: A3Q33_07130.
